Fructose and mannose metabolism in Escherichia coli 2756500
Subsystem of AGORA2 Escherichia coli 2756500, a genome-scale metabolic model of Escherichia coli 2756500, version 2.01. It holds 29 reactions and 49 genes.

1. alpha-D-mannosyl-3-phosphoglycerate phosphohydrolase
   2-(alpha-D-Mannosyl)-3-phosphoglycerate + H2O ⇌ H+ + 2(alpha-D-Mannosyl)-D-glycerate + phosphate  (cytosol)
   Genes: WP_001356068.1

2. D-Fructose 2-phosphate phosphatase
   beta-D-Fructose 2-phosphate + H2O ⇌ D-Fructose + H+ + phosphate  (cytosol)
   Genes: WP_001388000.1

3. Hexokinase (D-Fructose:ATP), EC 2.7.1.1, 2.7.1.4
   ATP + D-Fructose → ADP + D-Fructose 6-phosphate + H+  (cytosol)

4. ADP:D-fructose-6-phosphate 1-phosphotransferase
   ADP + D-Fructose 6-phosphate ⇌ AMP + D-Fructose 1,6-bisphosphate + H+  (cytosol)
   Genes: EC2756500_RS22940 or EC2756500_RS17990 or WP_001300603.1 or WP_000350265.1

5. mannitol-1-phosphate 5-dehydrogenase, EC 1.1.1.17
   D-Mannitol 1-phosphate + NAD+ ⇌ D-Fructose 6-phosphate + H+ + NADH  (cytosol)
   Genes: (EC2756500_RS22130 or WP_000645424.1 or WP_071524575.1) or (EC2756500_RS22130 or WP_000645424.1 or WP_071524575.1)

6. Mannose-6-Phosphate Isomerase, EC 5.3.1.8
   D-Mannose 6-phosphate ⇌ D-Fructose 6-phosphate  (cytosol)
   Genes: EC2756500_RS09890 or EC2756500_RS12390 or WP_001170686.1

7. sorbitol-6-phosphate dehydrogenase, EC 1.1.1.140
   NAD+ + D-Sorbitol 6-phosphate ⇌ D-Fructose 6-phosphate + H+ + NADH  (cytosol)
   Genes: EC2756500_RS16235 or EC2756500_RS16235

8. Ketohexokinase, EC 2.7.1.3
   ATP + D-Fructose → ADP + D-Fructose 1-phosphate + H+  (cytosol)
   Genes: EC2756500_RS20380

9. D-Fructose 1-Phosphate D-Glyceraldehyde-3-Phosphate-Lyase, EC 4.1.2.13
   D-Fructose 1-phosphate ⇌ Dihydroxyacetone phosphate + D-Glyceraldehyde  (cytosol)
   Genes: EC2756500_RS17530

10. L-fuculose 1-phosphate aldolase, EC 4.1.2.17
   L-Fuculose 1-phosphate ⇌ Dihydroxyacetone phosphate + (S)-lactaldehyde  (cytosol)
   Genes: EC2756500_RS16755 or EC2756500_RS19585

11. Rhamnulose-1-phosphate aldolase, EC 4.1.2.19
   L-Rhamnulose 1-phosphate ⇌ Dihydroxyacetone phosphate + (S)-lactaldehyde  (cytosol)
   Genes: WP_001179764.1 or EC2756500_RS23690

12. Triokinase, EC 2.7.1.28
   ATP + D-Glyceraldehyde → ADP + Glyceraldehyde 3-phosphate + H+  (cytosol)
   Genes: WP_001350056.1 or EC2756500_RS04045

13. xylose isomerase, EC 5.3.1.5
   D-glucose ⇌ D-Fructose  (cytosol)
   Genes: (WP_001708307.1 or EC2756500_RS21910 or WP_004004860.1) or (WP_004005352.1 or EC2756500_RS24315)

14. ATP:erythritol 4-phosphotransferase
   ATP + Erythritol ⇌ ADP + D-Erythritol 4-phosphate  (cytosol)
   Genes: EC2756500_RS23815 or WP_000136788.1

15. Fructose-2, 6-Bisphosphate 2-Phosphatase, EC 3.1.3.46
   beta-D-fructofuranose 2,6-bisphosphate(4-) + H2O → D-Fructose 6-phosphate + phosphate  (cytosol)
   Genes: EC2756500_RS03870

16. L-fucose isomerase, EC 5.3.1.25
   L-fucose ⇌ L-fuculose  (cytosol)
   Genes: EC2756500_RS16765 or WP_000724150.1

17. L-fuculokinase, EC 2.7.1.51
   ATP + L-fuculose → ADP + L-Fuculose 1-phosphate + H+  (cytosol)
   Genes: WP_000808376.1 or EC2756500_RS16770

18. Fucokinase, EC 2.7.1.52
   ATP + L-fucose → ADP + L-Fucose 1-phosphate + H+  (cytosol)
   Genes: WP_000091263.1 or EC2756500_RS13075

19. Hexokinase (D-Mannose:ATP), EC 2.7.1.1, 2.7.1.7
   ATP + D-Mannose → ADP + H+ + D-Mannose 6-phosphate  (cytosol)

20. Phosphomannomutase, EC 5.4.2.8
   D-Mannose 1-phosphate ⇌ D-Mannose 6-phosphate  (cytosol)
   Genes: EC2756500_RS12380

21. Mannose-1-Phosphate Guanylyltransferase (GDP), EC 2.7.7.22
   GDP + H+ + D-Mannose 1-phosphate → GDP-alpha-D-mannose(2-) + phosphate  (cytosol)
   Genes: EC2756500_RS12390 or EC2756500_RS12390

22. GDP-D-Mannose Dehydratase, EC 4.2.1.47
   GDP-alpha-D-mannose(2-) → GDP-4-dehydro-6-deoxy-alpha-D-mannose(2-) + H2O  (cytosol)
   Genes: WP_001390383.1 or EC2756500_RS12410

23. GDP-L-Fucose Synthase, EC 1.1.1.271
   GDP-4-dehydro-6-deoxy-alpha-D-mannose(2-) + H+ + NADPH → GDP-L-fucose(2-) + NADP+  (cytosol)
   Genes: EC2756500_RS12405

24. Alpha-galactosidase (EC 3.2.1.22)
   H2O + mannotriose (beta-1,4) ⇌ D-Galactose + Melibiose  (cytosol)
   Genes: EC2756500_RS24800

25. mannitol 1 phosphatase
   H2O + D-Mannitol 1-phosphate → D-Mannitol + phosphate  (cytosol)
   Genes: EC2756500_RS13825

26. L-rhamnose isomerase, EC 5.3.1.14
   L-Rhamnose ⇌ L-Rhamnulose  (cytosol)
   Genes: (EC2756500_RS23695 or WP_000211486.1) or (EC2756500_RS23695 or WP_000211486.1)

27. rhamnulokinase, EC 2.7.1.5
   ATP + L-Rhamnulose → ADP + H+ + L-Rhamnulose 1-phosphate  (cytosol)
   Genes: WP_000144035.1 or EC2756500_RS23700

28. salicylaldehyde:NAD+ oxidoreductase
   H2O + NAD+ + Salicylaldehyde ⇌ 2 H+ + NADH + Salicylic acid, o-Hydroxybenzoic acid  (cytosol)
   Genes: WP_001375360.1 or EC2756500_RS21150 or WP_001289162.1

29. L-sorbose 1-phosphate reductase, EC 1.1.1.-
   NADPH + L-Sorbose 1-phosphate ⇌ NADP+ + D-Sorbitol 6-phosphate  (cytosol)
   Genes: WP_000853221.1

Genes: EC2756500_RS22940, EC2756500_RS17990, WP_001300603.1, WP_000350265.1, WP_001356068.1, WP_001388000.1, EC2756500_RS23815, WP_000136788.1, EC2756500_RS17530, EC2756500_RS03870, EC2756500_RS16765, WP_000724150.1, WP_000808376.1, EC2756500_RS16770, EC2756500_RS16755, EC2756500_RS19585, WP_000091263.1, EC2756500_RS13075, EC2756500_RS12405, WP_001390383.1, EC2756500_RS12410, EC2756500_RS20380, EC2756500_RS22130, WP_000645424.1, WP_071524575.1, EC2756500_RS12390, EC2756500_RS09890, WP_001170686.1, EC2756500_RS24800, EC2756500_RS13825, EC2756500_RS12380, EC2756500_RS23695, WP_000211486.1, WP_000144035.1, EC2756500_RS23700, WP_001179764.1, EC2756500_RS23690, EC2756500_RS16235, WP_001375360.1, EC2756500_RS21150, WP_001289162.1, WP_000853221.1, WP_001350056.1, EC2756500_RS04045, WP_001708307.1, EC2756500_RS21910, WP_004004860.1, WP_004005352.1, EC2756500_RS24315